Valine, leucine, and isoleucine metabolism in Saccharomyces cerevisiae S288C
Subsystem of Results_151012_glucose_0.25_iMM904_NADcorrected_1127_FTHFLm_YPD (tlawrence3/Tasmanian-Devil), a genome-scale metabolic model of Saccharomyces cerevisiae S288C. It holds 18 reactions and 12 genes.
The model file names no subsystems; reactions are grouped by the subsystem or pathway that their identifiers have in BiGG, VMH, KEGG or MetaCyc, so a group may be only a fragment of its pathway.

1. 2 aceto 2 hydroxybutanoate synthase  mitochondrial, EC 2.2.1.6
   2_Oxobutanoate + H + Pyruvate → S 2 Aceto 2 hydroxybutanoate + CO2  (mitochondrion)
   Genes: ILV6 and ILV2

2. Ketol acid reductoisomerase  2 Aceto 2 hydroxybutanoate   mitochondrial, EC 1.1.1.86
   S 2 Aceto 2 hydroxybutanoate + H + Nicotinamide adenine dinucleotide phosphate reduced → R 2 3 Dihydroxy 3 methylpentanoate + NADP+  (mitochondrion)
   Genes: ILV5

3. Dihydroxy acid dehydratase  2 3 dihydroxy 3 methylpentanoate   mitochondrial, EC 4.2.1.9
   R 2 3 Dihydroxy 3 methylpentanoate → S 3 Methyl 2 oxopentanoate + H2O  (mitochondrion)
   Genes: ILV3

4. Isoleucine transaminase  mitochondrial, EC 2.6.1.42
   2_Oxoglutarate + L_Isoleucine ⇌ S 3 Methyl 2 oxopentanoate + L_Glutamate  (mitochondrion)
   Genes: BAT1

5. Acetolactate synthase  mitochondrial, EC 2.2.1.6
   H + 2 Pyruvate → S 2 Acetolactate + CO2  (mitochondrion)
   Genes: ILV6 and ILV2

6. Acetohydroxy acid isomeroreductase  mitochondrial, EC 1.1.1.383, 1.1.1.86
   S 2 Acetolactate + H + Nicotinamide adenine dinucleotide phosphate reduced → R 2 3 Dihydroxy 3 methylbutanoate + NADP+  (mitochondrion)
   Genes: ILV5

7. Dihydroxy acid dehydratase  2 3 dihydroxy 3 methylbutanoate   mitochondrial, EC 4.2.1.9
   R 2 3 Dihydroxy 3 methylbutanoate → 3 Methyl 2 oxobutanoate + H2O  (mitochondrion)
   Genes: ILV3

8. 2 isopropylmalate synthase  mitochondrial, EC 2.3.3.13
   3 Methyl 2 oxobutanoate + Acetyl_CoA + H2O → 3 Carboxy 3 hydroxy 4 methylpentanoate + Coenzyme_A + H  (mitochondrion)
   Genes: LEU4

9. Isoleucine transaminase, EC 2.6.1.42
   2_Oxoglutarate + L_Isoleucine ⇌ S 3 Methyl 2 oxopentanoate + L_Glutamate  (cytosol)
   Genes: BAT2

10. Leucine transaminase, EC 2.6.1.42, 2.6.1.6, 2.6.1.67
   2_Oxoglutarate + L_Leucine ⇌ 4 Methyl 2 oxopentanoate + L_Glutamate  (cytosol)
   Genes: BAT2

11. Valine transaminase, EC 2.6.1.42, 2.6.1.6
   2_Oxoglutarate + L_Valine ⇌ 3 Methyl 2 oxobutanoate + L_Glutamate  (cytosol)
   Genes: BAT2

12. 2-isopropylmalate synthase, EC 2.3.3.13
   3 Methyl 2 oxobutanoate + Acetyl_CoA + H2O → 3 Carboxy 3 hydroxy 4 methylpentanoate + Coenzyme_A + H  (cytosol)
   Genes: LEU9 or LEU4

13. 2-isopropylmalate hydratase, EC 4.2.1.33
   2_Isopropylmaleate + H2O ⇌ 3 Carboxy 3 hydroxy 4 methylpentanoate  (cytosol)
   Genes: LEU1

14. 3-isopropylmalate dehydrogenase, EC 1.1.1.85
   3 Carboxy 2 hydroxy 4 methylpentanoate + NAD+ → 3 Carboxy 4 methyl 2 oxopentanoate + H + Nicotinamide adenine dinucleotide reduced  (cytosol)
   Genes: LEU2

15. 2-Oxo-4-methyl-3-carboxypentanoate decarboxylation, EC 1.1.1.85
   3 Carboxy 4 methyl 2 oxopentanoate + H → 4 Methyl 2 oxopentanoate + CO2  (cytosol)
   Genes: BAT2

16. 3-isopropylmalate dehydratase, EC 4.2.1.33
   3 Carboxy 2 hydroxy 4 methylpentanoate ⇌ 2_Isopropylmaleate + H2O  (cytosol)
   Genes: LEU1

17. L-threonine deaminase, EC 4.3.1.19
   L_Threonine → 2_Oxobutanoate + Ammonium  (cytosol)
   Genes: CHA1 or SRY1

18. Valine transaminase  mitochondiral, EC 2.6.1.42, 2.6.1.6
   2_Oxoglutarate + L_Valine → 3 Methyl 2 oxobutanoate + L_Glutamate  (mitochondrion)
   Genes: BAT1